Histidine metabolism in Enterobacter nov ERR2221289
Subsystem of AGORA2 Enterobacter nov ERR2221289, a genome-scale metabolic model of Enterobacter nov ERR2221289, version 2.01. It holds 16 reactions and 17 genes.

- ATP + 5-Phospho-alpha-D-ribose 1-diphosphate => Diphosphate + 1-(5-Phosphoribosyl)-ATP in the cytosol. ATP phosphoribosyltransferase (EC 2.4.2.17), encoded by ERR2221289.contigs.RAST.CDS.5697.
- H2O + 1-(5-Phosphoribosyl)-ATP => H+ + Diphosphate + 1-(5-Phosphoribosyl)-AMP in the cytosol. phosphoribosyl-ATP pyrophosphatase (EC 3.6.1.31), encoded by ERR2221289.contigs.RAST.CDS.5690 and ERR2221289.contigs.RAST.CDS.5690.
- H2O + 1-(5-Phosphoribosyl)-AMP => 1-(5-Phosphoribosyl)-5-[(5-phosphoribosylamino)methylideneamino]imidazole-4-carboxamide in the cytosol. phosphoribosyl-AMP cyclohydrolase (EC 3.5.4.19), encoded by ERR2221289.contigs.RAST.CDS.5690 and ERR2221289.contigs.RAST.CDS.5690.
- 1-(5-Phosphoribosyl)-5-[(5-phosphoribosylamino)methylideneamino]imidazole-4-carboxamide <=> 5-[(5-phospho-1-deoxyribulos-1-ylamino)methylideneamino]-1-(5-phosphoribosyl)imidazole-4-carboxamide in the cytosol. 1-(5-phosphoribosyl)-5-[(5-phosphoribosylamino)methylideneamino)imidazole-4-carboxamide isomerase (EC 5.3.1.16), encoded by ERR2221289.contigs.RAST.CDS.5692.
- L-glutamine + 5-[(5-phospho-1-deoxyribulos-1-ylamino)methylideneamino]-1-(5-phosphoribosyl)imidazole-4-carboxamide => 5-Amino-1-(5-Phospho-D-ribosyl)imidazole-4-carboxamide + D-erythro-1-(Imidazol-4-yl)glycerol 3-phosphate + L-glutamate + H+ in the cytosol. Imidazole-glycerol-3-phosphate synthase (EC 2.4.2.-), encoded by ERR2221289.contigs.RAST.CDS.5691 and ERR2221289.contigs.RAST.CDS.5693.
- D-erythro-1-(Imidazol-4-yl)glycerol 3-phosphate => H2O + 3-(Imidazol-4-yl)-2-oxopropyl phosphate in the cytosol. imidazoleglycerol-phosphate dehydratase (EC 4.2.1.19), encoded by ERR2221289.contigs.RAST.CDS.5694.
- 2-Oxoglutarate + L-Histidinol phosphate <=> L-glutamate + 3-(Imidazol-4-yl)-2-oxopropyl phosphate in the cytosol. Histidinol-phosphate aminotransferase (EC 2.6.1.9), encoded by unknown gene and ERR2221289.contigs.RAST.CDS.5695.
- H2O + N-Formyl-L-glutamate <=> Formate + L-glutamate in the cytosol. Nforglu[c] amidohydrolase (EC 3.5.1.68), encoded by ERR2221289.contigs.RAST.CDS.5395.
- H2O + L-Histidinol phosphate => L-Histidinol + phosphate in the cytosol. histidinol-phosphatase (EC 3.1.3.15), encoded by ERR2221289.contigs.RAST.CDS.5694.
- L-Histidinol + NAD+ <=> H+ + L-Histidinal + NADH in the cytosol. L-histidinol:NAD+ oxidoreductase, encoded by ERR2221289.contigs.RAST.CDS.5696.
- H2O + L-Histidinal + NAD+ => 2 H+ + L-histidine + NADH in the cytosol. L-histidinal:NAD+ oxidoreductase, encoded by ERR2221289.contigs.RAST.CDS.5696.
- L-histidine => Ammonium + Urocanate in the cytosol. Histidase (EC 4.3.1.3), encoded by ERR2221289.contigs.RAST.CDS.2935 or ERR2221289.contigs.RAST.CDS.5403.
- H2O + Urocanate => 4-Imidazolone-5-propanoate in the cytosol. Urocanase (EC 4.2.1.49), encoded by ERR2221289.contigs.RAST.CDS.2934 or ERR2221289.contigs.RAST.CDS.5398.
- 4-Imidazolone-5-propanoate + H2O => N-Formimidoyl-L-glutamate + H+ in the cytosol. Imidazolonepropionase (EC 3.5.2.7), encoded by ERR2221289.contigs.RAST.CDS.5396 or ERR2221289.contigs.RAST.CDS.2932.
- N-Formimidoyl-L-glutamate + H2O + H+ <=> N-Formyl-L-glutamate + Ammonium in the cytosol. N-Formimino-L-glutamate iminohydrolase (EC 3.5.3.8), encoded by ERR2221289.contigs.RAST.CDS.5406.
- H2O + imidazole-4-acetaldehyde + NAD+ => 2 H+ + imidazol-4-ylacetate + NADH in the cytosol. Imidazole Acetaldeyde Dehydrogenase (EC 1.2.1.3), encoded by ERR2221289.contigs.RAST.CDS.1537.

Genes: ERR2221289.contigs.RAST.CDS.5697, ERR2221289.contigs.RAST.CDS.2935, ERR2221289.contigs.RAST.CDS.5403, ERR2221289.contigs.RAST.CDS.5696, ERR2221289.contigs.RAST.CDS.5694, ERR2221289.contigs.RAST.CDS.5695, ERR2221289.contigs.RAST.CDS.5691, ERR2221289.contigs.RAST.CDS.5693, ERR2221289.contigs.RAST.CDS.1537, ERR2221289.contigs.RAST.CDS.5396, ERR2221289.contigs.RAST.CDS.2932, ERR2221289.contigs.RAST.CDS.5406, ERR2221289.contigs.RAST.CDS.5395, ERR2221289.contigs.RAST.CDS.5690, ERR2221289.contigs.RAST.CDS.5692, ERR2221289.contigs.RAST.CDS.2934, ERR2221289.contigs.RAST.CDS.5398